Fatty acid elongation in Alkaliphilus oremlandii OhILAs
Subsystem of KBase model GCF_000018325.1, a genome-scale metabolic model of Alkaliphilus oremlandii OhILAs. It holds 6 reactions and 3 genes.
The model file names no subsystems; reactions are grouped by the subsystem or pathway that their identifiers have in BiGG, VMH, KEGG or MetaCyc, so a group may be only a fragment of its pathway.

1. Hexanoyl-CoA:acetyl-CoA C-acyltransferase, EC 2.3.1.16
   Acetyl-CoA + Hexanoyl-CoA ⇌ CoA + 3-Oxooctanoyl-CoA  (cytosol)
   Genes: CLOS_RS12950

2. Octanoyl-CoA:acetyl-CoA C-acyltransferase, EC 2.3.1.16
   Acetyl-CoA + Octanoyl-CoA ⇌ CoA + 3-Oxodecanoyl-CoA  (cytosol)
   Genes: CLOS_RS12950

3. myristoyl-CoA:acetylCoA C-myristoyltransferase, EC 2.3.1.155, 2.3.1.16
   Acetyl-CoA + Myristoyl-CoA ⇌ CoA + 3-Oxopalmitoyl-CoA  (cytosol)
   Genes: CLOS_RS12950

4. Decanoyl-CoA:acetyl-CoA C-acyltransferase, EC 2.3.1.16
   Acetyl-CoA + Decanoyl-CoA ⇌ CoA + 3-Oxododecanoyl-CoA  (cytosol)
   Genes: CLOS_RS12950

5. butanoyl-CoA:acetyl-CoA C-butanoyltransferase, EC 2.3.1.16, 2.3.1.9
   Acetyl-CoA + Butyryl-CoA ⇌ CoA + 3-Oxohexanoyl-CoA  (cytosol)
   Genes: CLOS_RS12950 or (CLOS_RS01375 and CLOS_RS12950 and CLOS_RS00515)

6. Lauroyl-CoA:acetyl-CoA C-acyltransferase, EC 2.3.1.16
   Acetyl-CoA + Lauroyl-CoA ⇌ CoA + 3-Oxotetradecanoyl-CoA  (cytosol)
   Genes: CLOS_RS12950

Genes: CLOS_RS12950, CLOS_RS01375, CLOS_RS00515